Fatty Acid Degradation in Nostoc punctiforme PCC 73102
Subsystem of Nostoc_punctiforme_PCC_73102_net_KBase_model (jackmeersman/ComputationalBiologyResearch), a genome-scale metabolic model of Nostoc punctiforme PCC 73102. It holds 3 reactions and 6 genes.
The model file names no subsystems; reactions are grouped by the subsystem or pathway that their identifiers have in BiGG, VMH, KEGG or MetaCyc, so a group may be only a fragment of its pathway.

1. (S)-3-Hydroxybutanoyl-CoA:NAD+ oxidoreductase, EC 1.1.1.211, 1.1.1.35
   NAD + (S)-3-Hydroxybutyryl-CoA ⇌ NADH + H+ + Acetoacetyl-CoA  (cytosol_0)
   Genes: ((kb|g.27055.CDS.7053)) or ((kb|g.27055.CDS.7053))

2. primary_alcohol:NAD+ oxidoreductase, EC 1.1.1.1, 1.1.1.71
   NAD + 1-Alcohol ⇌ NADH + H+ + RCHO  (cytosol_0)
   Genes: kb|g.27055.CDS.859 or kb|g.27055.CDS.3835 or kb|g.27055.CDS.2568 or kb|g.27055.CDS.2273

3. (S)-3-Hydroxybutanoyl-CoA hydro-lyase, EC 4.2.1.-, 4.2.1.17, 4.2.1.55
   (S)-3-Hydroxybutyryl-CoA ⇌ H2O + Crotonyl-CoA  (cytosol_0)
   Genes: kb|g.27055.CDS.3517